One subsystem of SRR9220250.asm1 (Gibbons-Lab/2021_microbiome_course_data), a genome-scale metabolic model of an organism or community that the file does not name: 5 reactions and 2 genes.
The model file names no subsystems; reactions are grouped by the subsystem or pathway that their identifiers have in BiGG, VMH, KEGG or MetaCyc, so a group may be only a fragment of its pathway.

1. Benzyl alcohol dehydrogenase, EC 1.1.1.1, 1.1.1.21, 1.1.1.90
   Benzyl alcohol + Nicotinamide adenine dinucleotide <=> Benzaldehyde + H+ + Nicotinamide adenine dinucleotide - reduced  (cytosol)
   Genes: k141_76_1

2. Benzaldehyde dehydrogenase, EC 1.2.1.28, 1.2.1.29
   Benzaldehyde + H2O + Nicotinamide adenine dinucleotide <=> Benzoate + 2 H+ + Nicotinamide adenine dinucleotide - reduced  (cytosol)

3. Succinyl:benzoate CoA transferase
   Benzoate + 4 H+ + Succinyl-CoA <=> Benzoyl-CoA + Succinate  (cytosol)

4. Benzoylsuccinyl-CoA thiolase
   Coenzyme A + 4 H+ + O-Succinylbenzoyl-CoA <=> Benzoyl-CoA + Succinyl-CoA  (cytosol)

5. 2-[hydroxy(phenyl)methyl]-succinyl-CoA dehydrogenase
   (Hydroxymethylphenyl)succinyl-CoA + Nicotinamide adenine dinucleotide <=> H+ + Nicotinamide adenine dinucleotide - reduced + O-Succinylbenzoyl-CoA  (cytosol)
   Genes: k141_64_22

Genes: k141_76_1, k141_64_22

Subsystem: Aromatic Compound degradation